179628.0 (lanl/friendlyNets): Nitrogen metabolism
Organism: Clostridium thermopalmarium
3 reactions and 3 genes.
The model file names no subsystems; reactions are grouped by the subsystem or pathway that their identifiers have in BiGG, VMH, KEGG or MetaCyc, so a group may be only a fragment of its pathway.

- 2 NO + NADH + H+ <-> Nitrous oxide + H2O + NAD in the cytosol. nitrous-oxide:NAD+ oxidoreductase (EC 1.7.1.14), encoded by WP_061857971.1.
- H2O + NAD + NH3 <-> Hydroxylamine + NADH + 2 H+ in the cytosol. ammonia:NAD+ oxidoreductase (EC 1.7.1.10, 1.7.99.1), encoded by WP_061859237.1 or WP_061857610.1.
- Carbamate + 2 H+ -> CO2 + NH3 in the cytosol. carbamate hydro-lyase (EC 3.5.1.110, 4.2.1.104), no gene assigned.

Genes: WP_061857971.1, WP_061859237.1, WP_061857610.1